AGORA2 Streptococcus mutans KK23: Fatty acid biosynthesis
Organism: Streptococcus mutans KK23
3 reactions and 1 gene.

1. 3-Hydroxy-OPC4-CoA :NAD+ Oxidoreductase (HOPC4OR)
   3-Hydroxy-OPC4-CoA + Nicotinamide adenine dinucleotide <=> 3-Oxo-OPC4-CoA + proton + Nicotinamide adenine dinucleotide - reduced  (cytosol)
   Genes: WP_002309392.1

2. 3-Hydroxy-OPC6-CoA:NAD+ Oxidoreductase (HOPC6OR)
   3-Hydroxy-OPC6-CoA + Nicotinamide adenine dinucleotide <=> 3-Oxo-OPC6-CoA + proton + Nicotinamide adenine dinucleotide - reduced  (cytosol)
   Genes: WP_002309392.1

3. 3-Hydroxy-OPC8-CoA:NAD+ Oxidoreductase (HOPC8OR)
   3-Hydroxy-OPC8-CoA + Nicotinamide adenine dinucleotide <=> 3-Oxo-OPC8-CoA + proton + Nicotinamide adenine dinucleotide - reduced  (cytosol)
   Genes: WP_002309392.1